105841.0 (lanl/friendlyNets): Starch and sucrose metabolism
Organism: Anaerostipes caccae
8 reactions and 8 genes.
The model file names no subsystems; reactions are grouped by the subsystem or pathway that their identifiers have in BiGG, VMH, KEGG or MetaCyc, so a group may be only a fragment of its pathway.

reaction | equation | compartment | EC | gene rule | PMID
ATP:alpha-D-glucose-1-phosphate adenylyltransferase | ATP + Glucose-1-phosphate => ADPglucose + PPi | cytosol | 2.7.7.27 | UBS42813.1 and UBS42812.1 | -
Maltose:phosphate 1-beta-D-glucosyltransferase | Phosphate + Maltose <=> beta-D-Glucose 1-phosphate + D-Glucose | cytosol | 2.4.1.8 | UBS42810.1 | -
Amylomaltase (maltotetraose) | Maltose + Maltotetraose <=> D-Glucose + Maltopentaose | cytosol | 2.4.1.25, 2.4.1.8, 3.2.1.20 | UBS41255.1 | -
Amylomaltase (maltopentaose) | Maltose + Maltopentaose <=> Maltohexaose + D-Glucose | cytosol | 2.4.1.25, 2.4.1.8, 3.2.1.20 | UBS41255.1 | -
Amylomaltase (maltotriose) | Amylotriose + Maltose <=> D-Glucose + Maltotetraose | cytosol | 2.4.1.25, 2.4.1.8, 3.2.1.20 | UBS41255.1 | -
beta-D-Glucose 1-phosphate 1,6-phosphomutase | beta-D-Glucose 1-phosphate <=> beta-D-Glucose 6-phosphate | cytosol | 5.4.2.6 | UBS42167.1 or UBS42527.1 | -
Sucrose 6-phosphate fructohydrolase | H2O + 6-Phosphosucrose <=> D-glucose-6-phosphate + D-Fructose | cytosol | 3.2.1.26 | UBS42258.1 | -
Maltose-6'-phosphate 6-phosphoglucohydrolase | H2O + maltose-6-phosphate => D-Glucose + D-glucose-6-phosphate | cytosol | 3.2.1.122 | UBS43780.1 | -